Streptococcus pneumoniae D39 Genome-Scale Metabolic Model (khoa-yelo/StrPne): Cell Envelope Biosynthesis
Organism: Streptococcus pneumoniae D39
56 reactions and 32 genes.
The model file names no subsystems; reactions are grouped by the subsystem or pathway that their identifiers have in BiGG, VMH, KEGG or MetaCyc, so a group may be only a fragment of its pathway.

1. UTP-glucose-1-phosphate uridylyltransferase (GALUi), EC 2.7.7.9
   UTP + D-Glucose 1-phosphate + H+ => Diphosphate + UDPglucose  (cytosol)
   Genes: SPD_1919

2. UDP-glucose 6-dehydrogenase, putative (UDPGD), EC 1.1.1.22
   UDPglucose + H2O + 2 NAD+ => UDP-D-glucuronate + 3 H+ + 2 NADH  (cytosol)
   Genes: SPD_0326 or SPD_0143

3. UDP-galactopyranose mutase (UDPGALM), EC 5.4.99.9
   UDPgalactose => UDP-D-galacto-1,4-furanose  (cytosol)
   Genes: SPD_0327

4. bifunctional UDP-N-acetylglucosamine pyrophosphorylase / Glucosamine-1-phosphate N-acetyltransferase (G1PACT), EC 2.3.1.157
   D-Glucosamine 1-phosphate + Acetyl-CoA => N-Acetyl-D-glucosamine 1-phosphate + CoA + H+  (cytosol)
   Genes: SPD_0874

5. UDP-N-acetylglucosamine pyrophosphorylase (UAGDP), EC 2.7.7.23
   N-Acetyl-D-glucosamine 1-phosphate + H+ + UTP => Diphosphate + UDP-N-acetyl-D-glucosamine  (cytosol)
   Genes: SPD_0874

6. UDP-N-acetylglucosamine 1-carboxyvinyltransferase (UAGCVT), EC 2.5.1.7
   UDP-N-acetyl-D-glucosamine + Phosphoenolpyruvate => Phosphate + UDP-N-acetyl-3-O-(1-carboxyvinyl)-D-glucosamine  (cytosol)
   Genes: SPD_0967 or SPD_1764

7. UDP-N-acetylenolpyruvoylglucosamine reductase (UAPGR), EC 1.3.1.98
   UDP-N-acetyl-3-O-(1-carboxyvinyl)-D-glucosamine + H+ + NADPH => UDP-N-acetylmuramate + NADP+  (cytosol)
   Genes: SPD_1222

8. UDP-N-acetylmuramoyl-L-alanine synthetase (UAMAS), EC 6.3.2.8
   L-Alanine + ATP + UDP-N-acetylmuramate => ADP + H+ + Phosphate + UDP-N-acetylmuramoyl-L-alanine  (cytosol)
   Genes: SPD_1349

9. UDP-N-acetylmuramoyl-L-alanyl-D-glutamate synthetase (UAMAGS), EC 6.3.2.9
   UDP-N-acetylmuramoyl-L-alanine + ATP + D-Glutamate => ADP + H+ + Phosphate + UDP-N-acetylmuramoyl-L-alanyl-D-glutamate  (cytosol)
   Genes: SPD_0598

10. UDP-N-acetylmuramoyl-L-alanyl-D-glutamyl-meso-2,6-diaminopimelate synthetase (UAAGDS), EC 6.3.2.13
   meso-2,6-Diaminoheptanedioate + UDP-N-acetylmuramoyl-L-alanyl-D-glutamate + ATP => UDP-N-acetylmuramoyl-L-alanyl-D-gamma-glutamyl-meso-2,6-diaminopimelate + ADP + H+ + Phosphate  (cytosol)
   Genes: SPD_1416

11. UDP-N-acetylmuramoyl-tripeptide--D-alanyl-D-alanine ligase (UGMDDS), EC 6.3.2.10
   D-Alanyl-D-alanine + ATP + UDP-N-acetylmuramoyl-L-alanyl-D-gamma-glutamyl-meso-2,6-diaminopimelate => UDP-N-acetylmuramoyl-L-alanyl-D-glutamyl-meso-2,6-diaminopimeloyl-D-alanyl-D-alanine + ADP + H+ + Phosphate  (cytosol)
   Genes: SPD_1483

12. phospho-N-acetylmuramoyl-pentapeptide-transferase (meso-2,6-diaminopimelate) (PAPPT3), EC 2.7.8.13
   Undecaprenyl phosphate + UDP-N-acetylmuramoyl-L-alanyl-D-glutamyl-meso-2,6-diaminopimeloyl-D-alanyl-D-alanine => Undecaprenyl-diphospho-N-acetylmuramoyl-L-alanyl-D-glutamyl-meso-2,6-diaminopimeloyl-D-alanyl-D-alanine + UMP  (cytosol)
   Genes: SPD_0307

13. UDP-N-acetylglucosamine--N-acetylmuramyl-(pentapeptide) pyrophosphoryl-undecaprenol N-acetylglucosamine transferase (UAGPT3), EC 2.4.1.227
   UDP-N-acetyl-D-glucosamine + Undecaprenyl-diphospho-N-acetylmuramoyl-L-alanyl-D-glutamyl-meso-2,6-diaminopimeloyl-D-alanyl-D-alanine => Undecaprenyl-diphospho-N-acetylmuramoyl-(N-acetylglucosamine)-L-ala-D-glu-meso-2,6-diaminopimeloyl-D-ala-D-ala + H+ + UDP  (cytosol)
   Genes: SPD_0599

14. phosphoglucomutase/phosphomannomutase family protein (PGAMT), EC 5.4.2.10
   D-Glucosamine 1-phosphate <=> D-Glucosamine 6-phosphate  (cytosol)
   Genes: SPD_1390

15. glucosamine--fructose-6-phosphate aminotransferase, isomerizing (GF6PTA), EC 2.6.1.16
   L-Glutamine + D-Fructose 6-phosphate => L-Glutamate + D-Glucosamine 6-phosphate  (cytosol)
   Genes: SPD_0248

16. glutamate racemase (GLUR), EC 5.1.1.3
   D-Glutamate <=> L-Glutamate  (cytosol)
   Genes: SPD_1661

17. inositol monophosphatase family protein (MI1PP), EC 3.1.3.25
   1D-myo-Inositol 1-phosphate + H2O => myo-Inositol + Phosphate  (cytosol)
   Genes: SPD_1234

18. 3-oxoacyl-[acyl-carrier-protein] reductase (n-C4:0) (3OAR40), EC 1.1.1.100
   Acetoacetyl-ACP + NADPH + H+ <=> (R)-3-Hydroxybutanoyl-[acyl-carrier protein] + NADP+  (cytosol)
   Genes: SPD_0384 or SPD_0695

19. 3-hydroxyacyl-[acyl-carrier-protein] dehydratase (3HAD40), EC 4.2.1.59
   (3R)-3-Hydroxyacyl-[acyl-carrier protein] => But-2-enoyl-[acyl-carrier protein] + H2O  (cytosol)
   Genes: SPD_0387

20. enoyl-[acyl-carrier protein] reductase II (EAR40x), EC 1.3.1.9
   But-2-enoyl-[acyl-carrier protein] + H+ + NADH => Butyryl-ACP (n-C4:0ACP) + NAD+  (cytosol)
   Genes: SPD_0382

21. 3-oxoacyl-[acyl-carrier-protein] synthase II (3OAS60), EC 2.3.1.41
   Butyryl-ACP (n-C4:0ACP) + H+ + Malonyl-[acyl-carrier protein] => 3-Oxohexanoyl-[acyl-carrier protein] + acyl carrier protein + CO2  (cytosol)
   Genes: SPD_0385

22. 3-oxoacyl-(acyl-carrier-protein) reductase (3OAR60), EC 1.1.1.100
   3-Oxohexanoyl-[acyl-carrier protein] + H+ + NADPH <=> (R)-3-Hydroxyhexanoyl-[acyl-carrier protein] + NADP+  (cytosol)
   Genes: SPD_0384 or SPD_0695

23. 3-hydroxyacyl-[acyl-carrier-protein] dehydratase (3HAD60), EC 4.2.1.59
   (R)-3-Hydroxyhexanoyl-[acyl-carrier protein] => trans-Hex-2-enoyl-[acyl-carrier protein] + H2O  (cytosol)
   Genes: SPD_0387

24. enoyl-[acyl-carrier protein] reductase II (EAR60x), EC 1.3.1.9
   H+ + NADH + trans-Hex-2-enoyl-[acyl-carrier protein] => Hexanoyl-ACP (n-C6:0ACP) + NAD+  (cytosol)
   Genes: SPD_0382

25. 3-oxoacyl-[acyl-carrier-protein] synthase II (3OAS80), EC 2.3.1.41
   Hexanoyl-ACP (n-C6:0ACP) + H+ + Malonyl-[acyl-carrier protein] => 3-Oxooctanoyl-[acyl-carrier protein] + acyl carrier protein + CO2  (cytosol)
   Genes: SPD_0385

26. 3-oxoacyl-(acyl-carrier-protein) reductase (3OAR80), EC 1.1.1.100
   3-Oxooctanoyl-[acyl-carrier protein] + H+ + NADPH <=> (R)-3-Hydroxyoctanoyl-[acyl-carrier protein] + NADP+  (cytosol)
   Genes: SPD_0384 or SPD_0695

27. 3-hydroxyacyl-[acyl-carrier-protein] dehydratase (3HAD80), EC 4.2.1.59
   (R)-3-Hydroxyoctanoyl-[acyl-carrier protein] => trans-Oct-2-enoyl-[acyl-carrier protein] + H2O  (cytosol)
   Genes: SPD_0387

28. enoyl-[acyl-carrier protein] reductase II (EAR80x), EC 1.3.1.9
   H+ + NADH + trans-Oct-2-enoyl-[acyl-carrier protein] => NAD+ + Octanoyl-ACP (n-C8:0ACP)  (cytosol)
   Genes: SPD_0382

29. 3-oxoacyl-[acyl-carrier-protein] synthase II (3OAS100), EC 2.3.1.41
   Octanoyl-ACP (n-C8:0ACP) + H+ + Malonyl-[acyl-carrier protein] => 3-Oxodecanoyl-[acyl-carrier protein] + acyl carrier protein + CO2  (cytosol)
   Genes: SPD_0385

30. 3-oxoacyl-(acyl-carrier-protein) reductase (3OAR100), EC 1.1.1.100
   3-Oxodecanoyl-[acyl-carrier protein] + H+ + NADPH <=> (R)-3-Hydroxydecanoyl-[acyl-carrier protein] + NADP+  (cytosol)
   Genes: SPD_0384 or SPD_0695

31. 3-hydroxyacyl-[acyl-carrier-protein] dehydratase (3HAD100), EC 4.2.1.59
   (R)-3-Hydroxydecanoyl-[acyl-carrier protein] => trans-Dec-2-enoyl-[acyl-carrier protein] + H2O  (cytosol)
   Genes: SPD_0387

32. enoyl-[acyl-carrier protein] reductase II (EAR100x), EC 1.3.1.9
   H+ + NADH + trans-Dec-2-enoyl-[acyl-carrier protein] => Decanoyl-ACP (n-C10:0ACP) + NAD+  (cytosol)
   Genes: SPD_0382

33. 3-oxoacyl-[acyl-carrier-protein] synthase II (3OAS120), EC 2.3.1.41
   Decanoyl-ACP (n-C10:0ACP) + H+ + Malonyl-[acyl-carrier protein] => 3-Oxododecanoyl-[acyl-carrier protein] + acyl carrier protein + CO2  (cytosol)
   Genes: SPD_0385

34. 3-oxoacyl-(acyl-carrier-protein) reductase (3OAR120), EC 1.1.1.100
   3-Oxododecanoyl-[acyl-carrier protein] + H+ + NADPH <=> (R)-3-Hydroxydodecanoyl-[acyl-carrier protein] + NADP+  (cytosol)
   Genes: SPD_0384 or SPD_0695

35. 3-hydroxyacyl-[acyl-carrier-protein] dehydratase (3HAD120), EC 4.2.1.59
   (R)-3-Hydroxydodecanoyl-[acyl-carrier protein] => trans-Dodec-2-enoyl-[acyl-carrier protein] + H2O  (cytosol)
   Genes: SPD_0387

36. enoyl-[acyl-carrier protein] reductase II (EAR120x), EC 1.3.1.9
   H+ + NADH + trans-Dodec-2-enoyl-[acyl-carrier protein] => Dodecanoyl-ACP (n-C12:0ACP) + NAD+  (cytosol)
   Genes: SPD_0382

37. 3-oxoacyl-[acyl-carrier-protein] synthase II (3OAS140), EC 2.3.1.41
   Dodecanoyl-ACP (n-C12:0ACP) + H+ + Malonyl-[acyl-carrier protein] => 3-Oxotetradecanoyl-[acyl-carrier protein] + acyl carrier protein + CO2  (cytosol)
   Genes: SPD_0385

38. 3-oxoacyl-(acyl-carrier-protein) reductase (3OAR140), EC 1.1.1.100
   3-Oxotetradecanoyl-[acyl-carrier protein] + H+ + NADPH <=> (R)-3-Hydroxytetradecanoyl-[acyl-carrier protein] + NADP+  (cytosol)
   Genes: SPD_0384 or SPD_0695

39. 3-hydroxyacyl-[acyl-carrier-protein] dehydratase (3HAD140), EC 4.2.1.59
   (R)-3-Hydroxytetradecanoyl-[acyl-carrier protein] => trans-Tetradec-2-enoyl-[acyl-carrier protein] + H2O  (cytosol)
   Genes: SPD_0387

40. enoyl-[acyl-carrier protein] reductase II (EAR140x), EC 1.3.1.9
   H+ + NADH + trans-Tetradec-2-enoyl-[acyl-carrier protein] => Myristoyl-ACP (n-C14:0ACP) + NAD+  (cytosol)
   Genes: SPD_0382

41. 3-oxoacyl-[acyl-carrier-protein] synthase II (3OAS160), EC 2.3.1.41
   Myristoyl-ACP (n-C14:0ACP) + Malonyl-[acyl-carrier protein] + H+ => 3-Oxohexadecanoyl-[acyl-carrier protein] + CO2 + acyl carrier protein  (cytosol)
   Genes: SPD_0385

42. fatty-acyl-ACP hydrolase (n-C12:0) (FA120ACPHi), EC 3.1.2.21
   Dodecanoyl-ACP (n-C12:0ACP) + H2O => Dodecanoate (n-C12:0) + acyl carrier protein + H+  (cytosol)
   Genes: SPD_1239

43. fatty-acyl-ACP hydrolase (n-C10:0) (FA100ACPHi), EC 3.1.2.21
   Decanoyl-ACP (n-C10:0ACP) + H2O => Decanoate (n-C10:0) + acyl carrier protein + H+  (cytosol)
   Genes: SPD_1239

44. trans-2-decenoyl-[acyl-carrier protein] isomerase (T2DECAI), EC 5.3.3.14
   trans-Dec-2-enoyl-[acyl-carrier protein] <=> cis-dec-3-enoyl-[acyl-carrier protein] (n-C10:1)  (cytosol)
   Genes: SPD_0378

45. fatty-acyl-ACP hydrolase (n-C8:0) (FA80ACPHi), EC 3.1.2.21
   Octanoyl-ACP (n-C8:0ACP) + H2O => octanoate (n-C8:0) + acyl carrier protein + H+  (cytosol)
   Genes: SPD_1239

46. enoyl-[acyl-carrier protein] reductase II (EAR160x), EC 1.3.1.9
   trans-Hexadec-2-enoyl-[acyl-carrier protein] + H+ + NADH => NAD+ + Palmitoyl-ACP (n-C16:0ACP)  (cytosol)
   Genes: SPD_0382

47. 3-oxoacyl-[acyl-carrier-protein] synthase (n-C18:0) (3OAS180), EC 2.3.1.41
   Palmitoyl-ACP (n-C16:0ACP) + Malonyl-[acyl-carrier protein] => 3-Oxooctadecanoyl-[acyl-carrier protein] + acyl carrier protein + CO2  (cytosol)
   Genes: SPD_0385

48. 3-oxoacyl-(acyl-carrier-protein) reductase (3OAR180), EC 1.1.1.100
   3-Oxooctadecanoyl-[acyl-carrier protein] + H+ + NADPH <=> (R)-3-Hydroxyoctadecanoyl-[acyl-carrier protein] + NADP+  (cytosol)
   Genes: SPD_0384 or SPD_0695

49. 3-hydroxyacyl-[acyl-carrier-protein] dehydratase (3HAD180), EC 4.2.1.59
   (R)-3-Hydroxyoctadecanoyl-[acyl-carrier protein] => trans-octadec-2-enoyl-[acyl-carrier protein] + H2O  (cytosol)
   Genes: SPD_0387

50. enoyl-[acyl-carrier protein] reductase II (EAR180x), EC 1.3.1.9
   H+ + NADH + trans-octadec-2-enoyl-[acyl-carrier protein] => Octadecanoyl-ACP (n-C18:0ACP) + NAD+  (cytosol)
   Genes: SPD_0382

51. D-alanine-D-alanine ligase (reversible) (ALAALAr), EC 6.3.2.4
   2 D-Alanine + ATP <=> ADP + D-Alanyl-D-alanine + H+ + Phosphate  (cytosol)
   Genes: SPD_1484

52. undecaprenyl-diphosphatase (UDCPDP), EC 3.6.1.27
   Undecaprenyl diphosphate + H2O => H+ + Phosphate + Undecaprenyl phosphate  (cytosol)
   Genes: SPD_0417 or SPD_0438

53. glucose-1-phosphate thymidylyltransferase (G1PTT), EC 2.7.7.24
   dTTP + D-Glucose 1-phosphate + H+ => dTDPglucose + Diphosphate  (cytosol)
   Genes: SPD_0328

54. dTDPglucose 4,6-dehydratase (TDPGDH), EC 4.2.1.46
   dTDPglucose => dTDP-4-dehydro-6-deoxy-D-glucose + H2O  (cytosol)
   Genes: SPD_0330

55. dTDP-4-dehydrorhamnose 3,5-epimerase (TDPDRE), EC 5.1.3.13
   dTDP-4-dehydro-6-deoxy-D-glucose => dTDP-4-dehydro-6-deoxy-L-mannose  (cytosol)
   Genes: SPD_0329

56. dTDP-4-dehydrorhamnose reductase (TDPDRR), EC 1.1.1.133
   dTDP-4-dehydro-6-deoxy-L-mannose + H+ + NADPH => dTDP-L-rhamnose + NADP+  (cytosol)
   Genes: SPD_0331

Genes: SPD_0326, SPD_0143, SPD_1919, SPD_0327, SPD_1222, SPD_0967, SPD_1764, SPD_0874, SPD_1390, SPD_0248, SPD_1234, SPD_0385, SPD_0384, SPD_0695, SPD_0387, SPD_0382, SPD_1239, SPD_0378, SPD_1416, SPD_1483, SPD_1661, SPD_0598, SPD_1349, SPD_1484, SPD_0307, SPD_0417, SPD_0438, SPD_0599, SPD_0328, SPD_0330, SPD_0329, SPD_0331